Rectum.out.p_ctg.gfa.seq.fa.len.circular.fa.143 (ParkinsonLab/ChickenGIT_modeling): guanosine deoxyribonucleotides de novo biosynthesis II
Organism: an organism or community that the file does not name
4 reactions and 2 genes.

1. Anaerobic Adenosine desoxribonucleotide-triphosphate reductase, EC 1.1.98.6
   H+ + ATP + Formate -> H2O + CO2 + dATP  (cytosol)
   Genes: Rectum_out_p_ctg_gfa_seq_fa_len_circular_1363575_1361308 or Rectum_out_p_ctg_gfa_seq_fa_len_circular_1365759_1363939

2. Anaerobic Cytosine desoxribonucleotide-triphosphate reductase, EC 1.1.98.6
   H+ + Formate + CTP -> H2O + CO2 + dCTP  (cytosol)
   Genes: Rectum_out_p_ctg_gfa_seq_fa_len_circular_1363575_1361308 or Rectum_out_p_ctg_gfa_seq_fa_len_circular_1365759_1363939

3. Anaerobic Guanine desoxribonucleotide-triphosphate reductase, EC 1.1.98.6
   H+ + Formate + GTP -> H2O + CO2 + dGTP  (cytosol)
   Genes: Rectum_out_p_ctg_gfa_seq_fa_len_circular_1363575_1361308 or Rectum_out_p_ctg_gfa_seq_fa_len_circular_1365759_1363939

4. Anaerobic Uridine desoxribonucleotide-triphosphate reductase, EC 1.1.98.6
   H+ + Formate + UTP -> H2O + CO2 + dUTP  (cytosol)
   Genes: Rectum_out_p_ctg_gfa_seq_fa_len_circular_1363575_1361308 or Rectum_out_p_ctg_gfa_seq_fa_len_circular_1365759_1363939

Genes: Rectum_out_p_ctg_gfa_seq_fa_len_circular_1363575_1361308, Rectum_out_p_ctg_gfa_seq_fa_len_circular_1365759_1363939